One subsystem of P3_A12 (Mvgnu/glyclact), a genome-scale metabolic model of an organism or community that the file does not name: 4 reactions and 1 gene.
The model file names no subsystems; reactions are grouped by the subsystem or pathway that their identifiers have in BiGG, VMH, KEGG or MetaCyc, so a group may be only a fragment of its pathway.

1. PPPM
   3 H+ + Phosphoenolpyruvate ⇌ 3-Phosphonopyruvate  (cytosol)

2. P3PCL
   3-Phosphonopyruvate ⇌ Phosphonoacetaldehyde + CO2 + 2 H+  (cytosol)

3. PHHL2
   Phosphonoacetaldehyde + H2O + H+ + NAD+ → NADH + Phosphonoacetate  (cytosol)

4. PHHL
   H2O + Phosphonoacetate ⇌ Acetate + 3 H+ + Phosphate  (cytosol)
   Genes: GMKJHAEL_01997

Subsystem: Phosphonate and phosphate metabolism